One subsystem of iGD1575_refined_model (diCenzo-GC/Tn-Core), a genome-scale metabolic model of an organism or community that the file does not name: 15 reactions and 13 genes.
The model file names no subsystems; reactions are grouped by the subsystem or pathway that their identifiers have in BiGG, VMH, KEGG or MetaCyc, so a group may be only a fragment of its pathway.

1. Galactitol-1-phosphate:NAD oxidoreductase, EC 1.1.1.-, 1.1.1.251
   NAD + Galactitol 1-phosphate <-> H+ + NADH + D-Tagatose 6-phosphate  (cytosol)
   Genes: smb20853
   Note: PROTEIN_ASSOCIATION:smb20853;KEGG_RID:R05571;PROTEIN_CLASS:1.1.1.251

2. ATP:D-tagatose-6-phosphate 1-phosphotransferase, EC 2.7.1.11, 2.7.1.144, 2.7.1.56
   ATP + D-Tagatose 6-phosphate -> ADP + D-Tagatose 1,6-biphosphate  (cytosol)
   Genes: smb21374
   Note: PROTEIN_ASSOCIATION:Smb21374

3. D-Tagatose 1,6-bisphosphate triosephosphate lyase, EC 4.1.2.40
   D-Tagatose 1,6-biphosphate <-> Glycerone-phosphate + Glyceraldehyde3-phosphate  (cytosol)
   Genes: smb21373
   Note: PROTEIN_ASSOCIATION:Smb21373

4. 2-Dehydro-3-deoxy-D-galactonate-6-phosphate, EC 4.1.2.21, 4.1.2.55
   2-Dehydro-3-deoxy-D-galactonate 6-phosphate <-> Glyceraldehyde3-phosphate + Pyruvate  (cytosol)
   Genes: smc00882
   Note: PROTEIN_ASSOCIATION:smc00882;KEGG_RID:R01064;PROTEIN_CLASS:4.1.2.21

5. UDPglucose 4-epimerase, EC 5.1.3.2
   UDP-glucose <-> UDP-galactose  (cytosol)
   Genes: smb21228
   Note: PROTEIN_ASSOCIATION:(exoB or galE or sma0715 or smc01324 or smc04145 or smc00430 or smb20459 or smb21060 or smb21228 or sqdC);KEGG_RID:R00291;PROTEIN_CLASS:5.1.3.2

6. rxn03838, EC 3.2.1.22
   H2O + Manninotriose -> Galactose + Melibiose  (cytosol)
   Genes: smb21648 or smb21643
   Note: PROTEIN_ASSOCIATION:(agaL1 or agaL2);KEGG_RID:R05549;PROTEIN_CLASS:3.2.1.22

7. D-Galactose:NADP+ 1-oxidoreductase, EC 1.1.1.120, 1.1.1.359, 1.1.1.360
   NADP + Galactose <-> H+ + NADPH + D-Galactono-1,4-lactone  (cytosol)
   Genes: smc00588 or smc00880
   Note: PROTEIN_ASSOCIATION:(gal or smc00880);PROTEIN_CLASS:1.1.1.48

8. D-Galactono-1,4-lactone lactonate, EC 3.1.1.25
   H2O + D-Galactono-1,4-lactone <-> H+ + D-Galactonate  (cytosol)
   Genes: smc00883
   Note: PROTEIN_ASSOCIATION:smc00883;PROTEIN_CLASS:3.1.1.25

9. D-Galactonate hydro-lyase, EC 4.2.1.6
   D-Galactonate -> H2O + 2-Dehydro-3-deoxy-D-galactonate  (cytosol)
   Genes: smc00884
   Note: PROTEIN_ASSOCIATION:ilvD1;KEGG_RID:R03033;PROTEIN_CLASS:4.2.1.6

10. ATP:2-dehydro-3-deoxy-galactonokinase, EC 2.7.1.178, 2.7.1.58
   ATP + 2-Dehydro-3-deoxy-D-galactonate <-> ADP + 2-Dehydro-3-deoxy-D-galactonate 6-phosphate  (cytosol)
   Genes: smc00881
   Note: PROTEIN_ASSOCIATION:dgoK1;KEGG_RID:R03387;PROTEIN_CLASS:2.7.1.58

11. Melibiose galactohydrolase, EC 3.2.1.22
   H2O + Melibiose <-> D-Glucose + Galactose  (cytosol)
   Genes: smb21648
   Note: PROTEIN_ASSOCIATION:agaL1;PROTEIN_CLASS:3.2.1.22

12. Raffinose galactohydrolase, EC 3.2.1.22
   H2O + Melitose <-> Galactose + Sucrose  (cytosol)
   Genes: smb21648
   Note: PROTEIN_ASSOCIATION:agaL1;PROTEIN_CLASS:3.2.1.22

13. Stachyose galactohydrolase, EC 3.2.1.22
   H2O + Stachyose <-> Galactose + Melitose  (cytosol)
   Genes: smb21648
   Note: PROTEIN_ASSOCIATION:agaL1;PROTEIN_CLASS:3.2.1.22

14. Glucosamine-6-phosphate isomerse, EC 5.3.1.-
   H2O + D-Galactosamine 6-phosphate -> NH3 + D-Tagatose 6-phosphate  (cytosol)
   Genes: smb21218
   Note: PROTEIN_ASSOCIATION:Smb21218

15. ATP:D-tagatose 6-phosphotransferase, EC 2.7.1.101
   ATP + D-Tagatose -> ADP + D-Tagatose 6-phosphate  (cytosol)
   Genes: smb21374
   Note: PROTEIN_ASSOCIATION:Smb21374

Subsystem: Galactose metabolism